2420313.3 (emmamglass/PATHGENN): Selenocompound metabolism
Organism: Enterococcus sp. FDAARGOS_553
8 reactions and 23 genes.
The model file names no subsystems; reactions are grouped by the subsystem or pathway that their identifiers have in BiGG, VMH, KEGG or MetaCyc, so a group may be only a fragment of its pathway.
The model names genes by KEGG entries, such as fer:FNB15_04195. These are probably homologs, not this organism's own genes.

1. ATP:selenate adenylyltransferase, EC 2.7.7.4
   Selenate + ATP <-> PPi + Adenylylselenate  (cytosol)
   Genes: fer:FNB15_04195 or gur:Gura_3828 or bsym:CIT39_26695 or pmob:HG718_01310 or ksc:CD178_02331 or sbj:CF168_16470

2. Hydrogen selenide:NADP+ oxidoreductase, EC 1.8.1.-, 1.8.1.9
   Selenite + 3 NADPH + 4 H+ <-> Selenide + 3 H2O + 3 NADP  (cytosol)
   Genes: tfa:BW733_11380 or sphz:E3D81_00260 or tum:CBW65_01530 or emt:CPZ25_015905 or taci:TDSAC_0959 or ecas:ECBG_00702 or kan:IMCC3317_37380

3. Selenide,Water Dikinase, EC 2.7.9.3
   H2O + ATP + Selenide <-> Phosphate + AMP + H+ + Selenophosphate  (cytosol)
   Genes: hpse:HPF_13580

4. Selenocysteine synthase, EC 2.9.1.1
   Selenophosphate + L-Seryl-tRNA(Sec) <-> L-Selenocysteinyl-tRNA(Sec) + Phosphate + 2 H+  (cytosol)
   Genes: ega:AL523_15550 or efu:HMPREF0351_11041

5. methaneselenol:NADP+ oxidoreductase, EC 1.8.1.9
   Methylselenic acid + 2 NADPH + 3 H+ <-> Methaneselenol + 2 H2O + 2 NADP  (cytosol)
   Genes: tfa:BW733_11380 or sphz:E3D81_00260 or tum:CBW65_01530 or emt:CPZ25_015905 or taci:TDSAC_0959 or ecas:ECBG_00702 or kan:IMCC3317_37380

6. O-phosphorylhomoserine phosphate-lyase (adding selenocysteine), EC 2.5.1.48
   O-Phosphorylhomoserine + Selenocysteine <-> Phosphate + Selenocystathionine  (cytosol)
   Genes: ega:AL523_16470

7. Selenocystathionine L-homocysteine-lyase (deaminating), EC 4.4.1.8
   Selenocystathionine + H2O <-> Selenohomocysteine + NH3 + Pyruvate  (cytosol)
   Genes: ecas:ECBG_01774 or egv:EGCR1_16535 or tta:Theth_1508 or ecas:ECBG_00810

8. 5-methyltetrahydropteroyltri-L-glutamate:L-selenohomocysteine Se-methyltransferase, EC 2.1.1.13, 2.1.1.14
   5-Methyltetrahydropteroyltri-L-glutamate + Selenohomocysteine <-> Selenomethionine + Tetrahydropteroyltri-L-glutamate  (cytosol)
   Genes: ess:ATZ33_08560 or daa:AKL17_2636

Genes: fer:FNB15_04195, gur:Gura_3828, bsym:CIT39_26695, pmob:HG718_01310, ksc:CD178_02331, sbj:CF168_16470, tfa:BW733_11380, sphz:E3D81_00260, tum:CBW65_01530, emt:CPZ25_015905, taci:TDSAC_0959, ecas:ECBG_00702, kan:IMCC3317_37380, ecas:ECBG_01774, egv:EGCR1_16535, tta:Theth_1508, ecas:ECBG_00810, ess:ATZ33_08560, daa:AKL17_2636, ega:AL523_15550, efu:HMPREF0351_11041, ega:AL523_16470, hpse:HPF_13580